Nitrogen metabolism in an organism or community that the file does not name
Subsystem of 638 (emmaatlls/git_repository_emma), a genome-scale metabolic model of an organism or community that the file does not name. It holds 13 reactions and 13 genes.
The model file names no subsystems; reactions are grouped by the subsystem or pathway that their identifiers have in BiGG, VMH, KEGG or MetaCyc, so a group may be only a fragment of its pathway.

1. Agmatine deaminase, EC 3.5.3.12
   Agmatine + H2O => N-Carbamoylputrescine + Ammonium  (cytosol)
   Rhea 18037, 18038; KEGG R01416; MetaNetX MNXR95529

2. N-carbamoylputrescine amidohydrolase
   N-Carbamoylputrescine + 2 H2O + H+ => Bicarbonate + Ammonium + Putrescine  (cytosol)
   Genes: PIEJJB_03679
   MetaNetX MNXR96483

3. Urea carboxylase, EC 6.3.4.6
   ATP + Bicarbonate + Urea <=> ADP + Allophanate + H+ + Phosphate  (cytosol)
   Rhea 20896, 20897; KEGG R00774; MetaNetX MNXR105149

4. Allophanate hydrolase, EC 3.5.1.54
   Allophanate + H2O + 3 H+ => 2 CO2 + 2 Ammonium  (cytosol)
   Genes: PIEJJB_02858 or PIEJJB_02859
   Rhea 19029, 19030; KEGG R00005; MetaNetX MNXR95786

5. Allantoinase, EC 3.5.2.5
   Allantoin + H2O => Allantoate + H+  (cytosol)
   Genes: PIEJJB_02653 or PIEJJB_03277
   Rhea 30819, 30820; MetaNetX MNXR95769

6. Glutamate dehydrogenase (NAD), EC 1.4.1.2, 1.4.1.3, 1.4.1.4
   L-Glutamate + H2O + NAD+ <=> 2-Oxoglutarate + 2 H+ + NADH + Ammonia  (cytosol)
   Genes: PIEJJB_03354
   Rhea 15133, 15134; KEGG R00243; MetaNetX MNXR100085

7. Glycine cleavage system, cytosol, EC 1.4.4.2, 1.8.1.4, 2.1.2.10
   CO2 + 5,10-Methylenetetrahydrofolate + NADH + Ammonium => Glycine + NAD+ + 5,6,7,8-Tetrahydrofolate  (cytosol)
   Genes: PIEJJB_02367
   Rhea 27758, 27759; KEGG R01221; MetaNetX MNXR100330

8. Carboxylic acid dissociation
   CO2 + H2O <=> Carbonic acid  (cytosol)
   Genes: PIEJJB_01085 or PIEJJB_02337
   MetaNetX MNXR138493

9. Nitrate reductase (Cytochrome c) periplasmic
   2 Ferrocytochrome C [cytosol] + 4 H+ [cytosol] + Nitrate [cytosol] => 2 Ferricytochrome c [cytosol] + H2O [cytosol] + 2 H+ [periplasm] + Nitrite [cytosol]
   MetaNetX MNXR138656

10. Nitrite Reductase (NADPH), EC 1.7.1.4
   5 H+ + 3 NADPH + Nitrite => 2 H2O + 3 NADP+ + Ammonium  (cytosol)
   Genes: PIEJJB_00429
   Rhea 24632, 24633; KEGG R00789; MetaNetX MNXR102063

11. Nitrite reductase (NADH)
   4 H+ + 3 NADH + Nitrite => H2O + 3 NAD+ + Ammonium hydroxide  (cytosol)
   Genes: PIEJJB_00428 and PIEJJB_03339
   MetaNetX MNXR102068

12. Nitrite reductase (NADPH), EC 1.7.1.4
   4 H+ + 3 NADPH + Nitrite => H2O + 3 NADP+ + Ammonium hydroxide  (cytosol)
   Genes: PIEJJB_00428 and PIEJJB_03339
   MetaNetX MNXR102069

13. Ureidoglycolate hydrolase, EC 3.5.1.116, 3.5.3.19
   H2O + 2 H+ + (-)-Ureidoglycolate => CO2 + Glyoxylate + 2 Ammonium  (cytosol)
   Genes: PIEJJB_03270
   Rhea 19809, 19810; KEGG R00469; MetaNetX MNXR105091

Genes: PIEJJB_02653, PIEJJB_03277, PIEJJB_02858, PIEJJB_02859, PIEJJB_03679, PIEJJB_03354, PIEJJB_02367, PIEJJB_01085, PIEJJB_02337, PIEJJB_00429, PIEJJB_00428, PIEJJB_03339, PIEJJB_03270